One subsystem of Bacteroides stercoris ATCC 43183 (cgj-tang/MAMBO_MCMC_run), a genome-scale metabolic model of Bacteroides stercoris ATCC 43183: 7 reactions and 7 genes.
The model file names no subsystems; reactions are grouped by the subsystem or pathway that their identifiers have in BiGG, VMH, KEGG or MetaCyc, so a group may be only a fragment of its pathway.

- O-Acetyl-L-homoserine + Hydrogen sulfide → acetate + proton + L-homocysteine in the cytosol. O-acetylhomoserine (thiol)-lyase (EC 2.5.1.49), encoded by 449673.7.peg.1486 or 449673.7.peg.2693.
- L-homocysteine + L-serine → L-cystathionine + Water in the cytosol. cystathionine beta-synthase (EC 4.2.1.22), no gene assigned.
- L-cystathionine + Water → 2-Oxobutanoate + L-cysteine + Ammonium in the cytosol. cystathionine g-lyase (EC 4.4.1.1), no gene assigned.
- L-homoserine + Succinyl-CoA → Coenzyme A + O-Succinyl-L-homoserine in the cytosol. homoserine O-succinyltransferase (EC 2.3.1.46), encoded by 0000000.0.peg.318.
- Hydrogen sulfide + O-Succinyl-L-homoserine → proton + L-homocysteine + Succinate in the cytosol. O-succinylhomoserine lyase (H2S), irreversible (EC 4.2.99.9), encoded by 0000000.0.peg.1486 or 0000000.0.peg.2693.
- ATP + Water + L-methionine → S-Adenosyl-L-methionine + hydrogenphosphate + Diphosphate in the cytosol. methionine adenosyltransferase (EC 1.1.1.40), encoded by 0000000.0.peg.2032.
- S-Ribosyl-L-homocysteine → 4,5-dihydroxy-2,3-pentanedione + L-homocysteine in the cytosol. S-ribosylhomocysteine cleavage enzyme (EC 4.4.1.21), encoded by 0000000.0.peg.1949.

Subsystem: Methionine Metabolism